One subsystem of 795 (SBRG/Pseudomonas_putida_GEMs), a genome-scale metabolic model of an organism or community that the file does not name: 21 reactions and 22 genes.
The model file names no subsystems; reactions are grouped by the subsystem or pathway that their identifiers have in BiGG, VMH, KEGG or MetaCyc, so a group may be only a fragment of its pathway.

1. choline sulphatase, EC 3.1.6.6
   Choline sulfate + H2O -> Choline + H+ + Sulfate  (cytosol)
   Genes: PP_0077

2. Creatinase, EC 3.5.3.3
   Creatine cytosol + H2O -> Sarcosine + Urea  (cytosol)
   Genes: PP_3667

3. dimethylglycine dehydrogenase, EC 1.5.99.2
   N,N-Dimethylglycine + H2O + NAD+ <-> Formaldehyde + H+ + NADH + Sarcosine  (cytosol)
   Genes: PP_0315 and PP_0316

4. carnitine 3 dehydrogenase
   L-Carnitine + NAD+ -> 3 dehydrocarnitine + H+ + NADH  (cytosol)
   Genes: 12633_00332 or 12633_00333

5. 3 oxoacid CoA transferase Succinyl CoA dehydrocarnitine, EC 2.8.3.5
   3 dehydrocarnitine + Succinyl-CoA -> 3 dehydrocarnitine coenzyme A + Succinate  (cytosol)
   Genes: atoA and atoB

6. Glycine betaine CoA C acetyltransferase, EC 2.3.1.9
   CoA + 3 dehydrocarnitine coenzyme A <-> Acetyl-CoA + Glycine betaine coenzyme A  (cytosol)
   Genes: PP_2051 or PP_0303

7. Glycine betaine CoA thioesterase
   Glycine betaine coenzyme A + H2O -> CoA + Glycine betaine + H+  (cytosol)
   Genes: PP_0301

8. Glycine betaine demethylase
   Glycine betaine + H2O + O2 -> N,N-Dimethylglycine + Formaldehyde + Hydrogen peroxide  (cytosol)
   Genes: PP_0310 and PP_0311

9. Creatinine iminohydrolase, EC 3.5.4.21
   Creatinine + H2O + H+ -> N Methylhydantoin + Ammonium  (cytosol)
   Genes: codA

10. N methylhydantoinase ATP hydrolysing, EC 3.5.2.14
   ATP + 2 H2O + N Methylhydantoin -> N Carbamoylsarcosine + ADP + 2 H+ + Phosphate  (cytosol)
   Genes: oplA and oplB

11. N carbamoylsarcosine amidohydrolase, EC 3.5.1.59
   N Carbamoylsarcosine + H2O + 2 H+ -> CO2 + Ammonium + Sarcosine  (cytosol)
   Genes: PP_3941

12. 1 4 diguanidinobutane amidinohydrolase, EC 3.5.3.20
   1 4 Diguanidinobutane + H2O -> Agmatine + Urea  (cytosol)

13. guanidinoacetase, EC 3.5.3.2
   Guanidinoacetate + H2O -> Glycine + Urea  (cytosol)

14. gamma glutamyl cadaverine synthase
   1,5-Diaminopentane + ATP + L-Glutamate -> ADP + Gamma glutamyl cadaverine synthase + H+ + Phosphate  (cytosol)
   Genes: PP_4399 or PP_5183 or PP_4547

15. gamma glutamyl cadaverine oxidase
   Gamma glutamyl cadaverine synthase + H2O + O2 -> Gamma glutamyl delta Aminopentanal + Hydrogen peroxide + Ammonium  (cytosol)
   Genes: PP_4020

16. gamma glutamyl delta aminovalerate dehydrogenase
   Gamma glutamyl delta Aminopentanal + H2O + NAD+ <-> Gamma glutamyl gamma delta Aminovalerate acid + 2 H+ + NADH  (cytosol)
   Genes: PP_5278

17. gamma glutamyl beta aminopropionate dehydrogenase
   Gamma glutamyl beta Aminopropion aldehyde + H2O + NAD+ <-> gamma glutamyl gamma beta Aminopropionate + 2 H+ + NADH  (cytosol)
   Genes: PP_5278

18. gamma glutamyl spermidine oxidase
   Gamma glutamyl spermidine + H2O + O2 -> 1 3 Diaminopropane + Gamma-glutamyl-gamma-butyraldehyde + Hydrogen peroxide  (cytosol)
   Genes: PP_4020

19. gamma glutamyl diaminopropane synthase
   1 3 Diaminopropane + ATP + L-Glutamate -> ADP + Gamma glutamyl diaminopropane + H+ + Phosphate  (cytosol)
   Genes: PP_4547 or PP_5183 or PP_4399

20. gamma glutamyl gamma aminobutyric acid dehydrogenase
   Gamma-glutamyl-gamma-butyraldehyde + H2O + NAD+ <-> Gamma-glutamyl-gamma aminobutyric acid + 2 H+ + NADH  (cytosol)
   Genes: PP_5278

21. guanidinovalerate amidinohydrolase
   Delta Guanidinovaleric acid + H2O -> 5-Aminopentanoate + Urea  (cytosol)

Subsystem: Alternate Carbon and Nitrogen source, Amines and Polyamines Metabolism